One subsystem of Path2Models BMID000000140956, a genome-scale metabolic model of Pseudomonas mendocina (strain NK-01): 6 reactions and 11 genes.
The model assigns no subsystems; reactions are grouped by the KEGG pathway of their KEGG reaction, so a group may be only a fragment of its pathway. Arrows are two-way because the pipeline did not curate directions.

1. D-Ribulose-5-phosphate 3-epimerase, EC 5.1.3.1
   D-xylulose 5-phosphate(2-) <-> D-ribulose 5-phosphate(2-)  (intracellular)
   Genes: MDS_4333 or MetaCyc_GIWS_4402_MONOMER

2. ATP:D-xylulose 5-phosphotransferase, EC 2.7.1.17
   H(+) + D-xylulose 5-phosphate(2-) + ADP <-> ATP + D-Xylulose  (intracellular)
   Genes: MDS_4181

3. UTP:alpha-D-glucose-1-phosphate uridylyltransferase, EC 2.7.7.9
   H(+) + diphosphate(3-) + UDP-D-glucose(2-) <-> H(+) + UTP (3-) + alpha-D-glucose 1-phosphate(2-)  (intracellular)
   Genes: MDS_2418 or MetaCyc_GIWS_2450_MONOMER or MetaCyc_GIWS_2457_MONOMER

4. UDP-glucose:NAD+ 6-oxidoreductase, EC 1.1.1.22
   H2O + UDP-D-glucose(2-) + 2 NAD(+) <-> 3 H(+) + 2 NADH(2-) + UDP-alpha-D-glucuronate(3-)  (intracellular)
   Genes: MDS_2417 or MetaCyc_GIWS_1983_MONOMER or MetaCyc_GIWS_2449_MONOMER

5. D-altronate hydro-lyase (2-dehydro-3-deoxy-D-gluconate-forming), EC 4.2.1.7
   H2O + 2-dehydro-3-deoxy-D-gluconate <-> D-altronate  (intracellular)
   Genes: MetaCyc_GIWS_252_MONOMER

6. 2,5-dioxopentanoate:NADP+ 5-oxidoreductase, EC 1.2.1.-, 1.2.1.26, 1.2.1.3
   H2O + NADP(+) + 2,5-dioxopentanoate <-> 2 H(+) + 2-oxoglutarate + NADPH  (intracellular)
   Genes: MetaCyc_GIWS_286_MONOMER

Subsystem: Pentose and glucuronate interconversions